Cell wall biosynthesis in Lactobacillus casei 12A
Subsystem of AGORA2 Lactobacillus casei 12A, a genome-scale metabolic model of Lactobacillus casei 12A, version 2.01. It holds 47 reactions and 31 genes.
Reactions are grouped by the subsystem they have in other AGORA2 strains.

1. R07384
   CMP + 2 H+ + Plasmenylethanolamine ⇌ 1-Alkenyl-2-acylglycerol + CDP-ethanolamine(1-)  (cytoplasm)
   Genes: WP_025598456.1 or P258_RS0101160
   MetaNetX MNXR17268

2. CDP-glycerol polyglycerophosphate glycerophosphotransferase
   N-Acetyl-beta-D-mannosaminyl-1,4-N-acetyl-D- glucosaminyldiphosphoundecaprenol + 45 CDPglycerol ⇌ 45 CMP + 45 H+ + Prenol-45n teichoic acid  (cytoplasm)
   MetaNetX MNXR28650

3. D-alanine-polyphosphoribitol ligase
   45 D-alanine + 45 ATP + Prenol-45n teichoic acid → 45 AMP + 45 H2O + 45 Diphosphate + Prenol-45n teichoic acid-alanine substituted  (cytoplasm)
   Genes: P258_RS0101585 and P258_RS0101570 and P258_RS0101575 and (WP_003564027.1 or P258_RS0101580)
   MetaNetX MNXR28649

4. Teichoic acid D-alanine substituted export
   Peptidoglycan polymer (n-1 subunits) + Prenol-45n teichoic acid-alanine substituted ⇌ glycerol teichoic acid (n=45), linked, D-ala substituted + Undecaprenyl phosphate  (cytoplasm)
   MetaNetX MNXR28654

5. UDP-N-acetylglucosamine:undecaprenylphosphate N-acetylglucosamine -1-phosphate transferase, EC 2.7.8.33
   UDP-N-acetyl-alpha-D-glucosamine(2-) + Undecaprenyl phosphate → UMP + Undecaprenyl diphospho N-acetyl-glucosamine  (cytoplasm)
   MetaNetX MNXR81467

6. Minor teichoic acid synthesis (n=30)
   H2O + 30 UDP-N-acetyl-D-galactosamine(2-) + 30 UDPglucose ⇌ minor teichoic acid (acetylgalactosamine glucose phosphate, n=30) + 30 UDP + 30 UMP  (cytoplasm)
   MetaNetX MNXR84311

7. teichuronic acid n=45 unlinked GalNAc-GlcA repeated
   45 UDP-N-acetyl-D-galactosamine(2-) + 45 UDP-D-glucuronate ⇌ 45 H+ + teichuronic acid (GlcA + GalNac, 45 repeating unit) + 45 UDP + 45 UMP  (cytoplasm)
   Genes: unknown genes and P258_RS0111880 and unknown genes
   MetaNetX MNXR67395

8. phospho-N-acetylmuramoyl-pentapeptide-transferase (gamma-glutamate), EC 2.7.8.13
   UDP-N-acetylmuramoyl-L-alanyl-gamma-D-glutamyl-L-lysyl-D-alanyl-D-alanine + Undecaprenyl phosphate → Undecaprenyl-diphospho-N-acetylmuramoyl-L-alanyl-gamma-D-glutamyl-L-lysyl-D-alanyl-D-alanine + UMP  (cytoplasm)
   Genes: P258_RS0101160 or WP_025598456.1
   MetaNetX MNXR55822

9. UDP-N-acetylglucosamine-N-acetylmuramyl-(pentapeptide)pyrophosphoryl-undecaprenol N-acetylglucosamine transferase, EC 2.4.1.227
   Undecaprenyl-diphospho-N-acetylmuramoyl-L-alanyl-gamma-D-glutamyl-L-lysyl-D-alanyl-D-alanine + UDP-N-acetyl-alpha-D-glucosamine(2-) → H+ + Undecaprenyl-diphospho-N-acetylmuramoyl-(N-acetylglucosamine)-L-alanyl-gamma-D-glutamyl-L-lysyl-D-alanyl-D-alanine + UDP  (cytoplasm)
   Genes: P258_RS0101150 or WP_025598453.1
   MetaNetX MNXR55984

10. glutamine synthetase (uaaGgla), EC 6.3.1.2
   ATP + Ammonium + Undecaprenyl-diphospho-N-acetylmuramoyl-(N-acetylglucosamine)-L-alanyl-gamma-D-glutamyl-L-lysyl-D-alanyl-D-alanine → ADP + H+ + phosphate + Undecaprenyl-diphospho-N-acetylmuramoyl-(N-acetylglucosamine)-L-alanyl-D-isoglutaminyl-L-lysyl-D-alanyl-D-alanine  (cytoplasm)
   Genes: P258_RS0100735
   MetaNetX MNXR83020

11. phospho-N-acetylmuramoyl-pentapeptide-transferase (meso-2,6-diaminopimelate), EC 2.7.8.13
   Undecaprenyl phosphate + UDP-N-acetylmuramoyl-L-alanyl-D-glutamyl-meso-2,6-diaminopimeloyl-D-alanyl-D-alanine → Undecaprenyl-diphospho-N-acetylmuramoyl-L-alanyl-D-glutamyl-meso-2,6-diaminopimeloyl-D-alanyl-D-alanine + UMP  (cytoplasm)
   Genes: WP_025598456.1 or P258_RS0101160
   MetaNetX MNXR4101

12. UDP-N-acetylglucosamine-N-acetylmuramyl-(pentapeptide)pyrophosphoryl-undecaprenol N-acetylglucosamine transferase, EC 2.4.1.227
   UDP-N-acetyl-alpha-D-glucosamine(2-) + Undecaprenyl-diphospho-N-acetylmuramoyl-L-alanyl-D-glutamyl-meso-2,6-diaminopimeloyl-D-alanyl-D-alanine → H+ + Undecaprenyl-diphospho-N-acetylmuramoyl-(N-acetylglucosamine)-L-ala-D-glu-meso-2,6-diaminopimeloyl-D-ala-D-ala + UDP  (cytoplasm)
   Genes: WP_025598453.1 or P258_RS0101150
   MetaNetX MNXR55985

13. glutamine synthetase (uaagmda), EC 6.3.1.2
   ATP + Ammonium + Undecaprenyl-diphospho-N-acetylmuramoyl-(N-acetylglucosamine)-L-ala-D-glu-meso-2,6-diaminopimeloyl-D-ala-D-ala → ADP + H+ + phosphate + Undecaprenyl-diphospho-N-acetylmuramoyl-(N-acetylglucosamine)-L-alanyl-D-glutaminyl-meso-2,6-diaminopimeloyl-D-alanyl-D-alanine  (cytoplasm)
   Genes: P258_RS0100735
   MetaNetX MNXR83021

14. Peptidoglycan subunit synthesis
   Peptidoglycan polymer (n-1 subunits) + H+ + Undecaprenyl-diphospho-N-acetylmuramoyl-(N-acetylglucosamine)-L-ala-D-glu-meso-2,6-diaminopimeloyl-D-ala-D-ala → Peptidoglycan polymer (n subunits) + CO2 + Undecaprenyl diphosphate  (cytoplasm)
   Genes: P258_RS0104990 or P258_RS0101980
   MetaNetX MNXR67415

15. undecaprenyl-diphosphatase, EC 3.6.1.27
   H2O + Undecaprenyl diphosphate → H+ + phosphate + Undecaprenyl phosphate  (cytoplasm)
   Genes: WP_003564150.1 or P258_RS0101680
   MetaNetX MNXR55989

16. Teichoic acid glucose substituted export
   Peptidoglycan polymer (n-1 subunits) + Prenol-45n teichoic acid-glucose substituted ⇌ glycerol teichoic acid (n=45), linked, glucose substituted + Undecaprenyl phosphate  (cytoplasm)
   MetaNetX MNXR28653

17. Teichoic acid unsubstituted export
   Peptidoglycan polymer (n-1 subunits) + Prenol-45n teichoic acid ⇌ glycerol teichoic acid (n=45), linked, unsubstituted + Undecaprenyl phosphate  (cytoplasm)
   MetaNetX MNXR28652

18. Polyglycerol-phosphate alpha-glucosyltransferase
   Prenol-45n teichoic acid + 45 UDPglucose ⇌ 45 H+ + Prenol-45n teichoic acid-glucose substituted + 45 UDP  (cytoplasm)
   Genes: WP_003564135.1 or P258_RS0101750 or WP_003564136.1 or P258_RS0101755
   MetaNetX MNXR80491

19. Ethanolamine ammonia-lyase, EC 4.3.1.7
   Ethanolamine → Acetaldehyde + Ammonium  (cytoplasm)
   Genes: P258_RS0100005 or WP_025598194.1
   Rhea 15316; KEGG R00749; MetaNetX MNXR97968

20. glucosamine-1-phosphate N-acetyltransferase, EC 2.3.1.157
   Acetyl-CoA + D-Glucosamine 1-phosphate → N-Acetyl-D-glucosamine 1-phosphate + CoA + H+  (cytoplasm)
   Genes: 1051650.4.2482_5_4.peg
   MetaNetX MNXR2417

21. glutamine synthetase (uaaAgld), EC 6.3.1.2
   ATP + Ammonium + Undecaprenyl-diphospho-N-acetylmuramoyl-(N-acetylglucosamine)-L-alanyl-D-glutamyl-L-lysyl-D-alanyl-D-alanine → ADP + H+ + phosphate + Undecaprenyl-diphospho-N-acetylmuramoyl-(N-acetylglucosamine)-L-alanyl-D-glutaminyl-L-lysyl-D-alanyl-D-alanine  (cytoplasm)
   Genes: P258_RS0100735
   MetaNetX MNXR83019

22. phosphoglucosamine mutase, EC 5.4.2.10
   D-Glucosamine 1-phosphate ⇌ D-Glucosamine 6-phosphate  (cytoplasm)
   Genes: 1051650.4.851_3.peg
   MetaNetX MNXR4183

23. Myristoyl-lipoteichoic acid synthesis n=24 linked glucose substituted
   Myristoyllipoteichoic acid (n=24), linked, unsubstituted + 24 UDPglucose ⇌ 24 H+ + Myristoyllipoteichoic acid (n=24), linked, glucose substituted + 24 UDP  (cytoplasm)
   Genes: WP_003564136.1 or P258_RS0101755 or WP_003564135.1 or P258_RS0101750
   MetaNetX MNXR80535

24. Palmitoyl-lipoteichoic acid synthesis n=24 linked glucose substituted
   Palmitoyllipoteichoic acid (n=24), linked, unsubstituted + 24 UDPglucose ⇌ 24 H+ + Palmitoyllipoteichoic acid (n=24), linked, glucose substituted + 24 UDP  (cytoplasm)
   Genes: P258_RS0101750 or WP_003564135.1 or WP_003564136.1 or P258_RS0101755
   MetaNetX MNXR80534

25. Stearoyl-lipoteichoic acsd synthesis n=24 linked glucose substituted
   Stearoyllipoteichoic acid (n=24), linked, unsubstituted + 24 UDPglucose ⇌ 24 H+ + Stearoyllipoteichoic acid (n=24), linked, glucose substituted + 24 UDP  (cytoplasm)
   Genes: P258_RS0101755 or WP_003564136.1 or P258_RS0101750 or WP_003564135.1
   MetaNetX MNXR80536

26. Anteisopentadecanoyl-lipoteichoic acid synthesis n=24 linked glucose substituted
   Anteisopentadecanoyllipoteichoic acid (n=24), linked, unsubstituted + 24 UDPglucose ⇌ Anteisopentadecanoyllipoteichoic acid (n=24), linked, glucose substituted + 24 H+ + 24 UDP  (cytoplasm)
   Genes: P258_RS0101755 or WP_003564136.1 or P258_RS0101750 or WP_003564135.1
   MetaNetX MNXR80541

27. Anteisoheptadecanoyl-lipoteichoic acid synthesis n=24 linked glucose substituted
   Anteisoheptadecanoyllipoteichoic acid (n=24), linked, unsubstituted + 24 UDPglucose ⇌ Anteisoheptadecanoyllipoteichoic acid (n=24), linked, glucose substituted + 24 H+ + 24 UDP  (cytoplasm)
   Genes: WP_003564135.1 or P258_RS0101750 or P258_RS0101755 or WP_003564136.1
   MetaNetX MNXR80538

28. Isotetradecanoyl-lipoteichoic acid synthesis n=24 linked glucose substituted
   Isotetradecanoyllipoteichoic acid (n=24), linked, unsubstituted + 24 UDPglucose ⇌ 24 H+ + Isotetradecanoyllipoteichoic acid (n=24), linked, glucose substituted + 24 UDP  (cytoplasm)
   Genes: WP_003564136.1 or P258_RS0101755 or WP_003564135.1 or P258_RS0101750
   MetaNetX MNXR80539

29. Isopentadecanoyl-lipoteichoic acid synthesis n=24 linked glucose substituted
   Isopentadecanoyllipoteichoic acid (n=24), linked, unsubstituted + 24 UDPglucose ⇌ 24 H+ + Isopentadecanoyllipoteichoic acid (n=24), linked, glucose substituted + 24 UDP  (cytoplasm)
   Genes: P258_RS0101755 or WP_003564136.1 or P258_RS0101750 or WP_003564135.1
   MetaNetX MNXR80540

30. Isohexadecanoyl-lipoteichoic acid synthesis n=24 linked glucose substituted
   Isohexadecanoyllipoteichoic acid (n=24), linked, unsubstituted + 24 UDPglucose ⇌ 24 H+ + Isohexadecanoyllipoteichoic acid (n=24), linked, glucose substituted + 24 UDP  (cytoplasm)
   Genes: WP_003564135.1 or P258_RS0101750 or WP_003564136.1 or P258_RS0101755
   MetaNetX MNXR80542

31. Isoheptadecanoyl-lipoteichoic acid synthesis n=24 linked glucose substituted
   Isoheptadecanoyllipoteichoic acid (n=24), linked, unsubstituted + 24 UDPglucose ⇌ 24 H+ + Isoheptadecanoyllipoteichoic acid (n=24), linked, glucose substituted + 24 UDP  (cytoplasm)
   Genes: P258_RS0101755 or WP_003564136.1 or P258_RS0101750 or WP_003564135.1
   MetaNetX MNXR80537

32. Myristoyl-lipoteichoic acid synthesis n=24 unlinked D-alanine substituted
   24 D-alanine + 24 ATP + Myristoyllipoteichoic acid (n=24), linked, unsubstituted → 24 AMP + 24 H2O + Myristoyllipoteichoic acid (n=24), linked, D-alanine substituted + 24 Diphosphate  (cytoplasm)
   Genes: P258_RS0101585
   MetaNetX MNXR94336

33. Palmitoyl-lipoteichoic acid synthesis n=24 unlinked D-alanine substituted
   24 D-alanine + 24 ATP + Palmitoyllipoteichoic acid (n=24), linked, unsubstituted → 24 AMP + 24 H2O + Palmitoyllipoteichoic acid (n=24), linked, D-alanine substituted + 24 Diphosphate  (cytoplasm)
   Genes: P258_RS0101585
   MetaNetX MNXR28773

34. Stearoyl-lipoteichoic acid synthesis n=24 unlinked D-alanine substituted
   24 D-alanine + 24 ATP + Stearoyllipoteichoic acid (n=24), linked, unsubstituted → 24 AMP + 24 H2O + 24 Diphosphate + Stearoyllipoteichoic acid (n=24), linked, D-alanine substituted  (cytoplasm)
   Genes: P258_RS0101585
   MetaNetX MNXR28775

35. Anteisopentadecanoyl-lipoteichoic acid synthesis n=24 unlinked D-alanine substituted
   Anteisopentadecanoyllipoteichoic acid (n=24), linked, unsubstituted + 24 D-alanine + 24 ATP → Anteisopentadecanoyllipoteichoic acid (n=24), linked, D-alanine substituted + 24 AMP + 24 H2O + 24 Diphosphate  (cytoplasm)
   Genes: P258_RS0101585
   MetaNetX MNXR80543

36. Anteisoheptadecanoyl-lipoteichoic acid synthesis n=24 unlinked D-alanine substituted
   Anteisoheptadecanoyllipoteichoic acid (n=24), linked, unsubstituted + 24 D-alanine + 24 ATP → Anteisoheptadecanoyllipoteichoic acid (n=24), linked, D-alanine substituted + 24 AMP + 24 H2O + 24 Diphosphate  (cytoplasm)
   Genes: P258_RS0101585
   MetaNetX MNXR28777

37. Isotetradecanoyl-lipoteichoic acid synthesis n=24 unlinked D-alanine substituted
   24 D-alanine + 24 ATP + Isotetradecanoyllipoteichoic acid (n=24), linked, unsubstituted → 24 AMP + 24 H2O + Isotetradecanoyllipoteichoic acid (n=24), linked, D-alanine substituted + 24 Diphosphate  (cytoplasm)
   Genes: P258_RS0101585
   MetaNetX MNXR28778

38. Isopentadecanoyl-lipoteichoic acid synthesis n=24 unlinked D-alanine substituted
   24 D-alanine + 24 ATP + Isopentadecanoyllipoteichoic acid (n=24), linked, unsubstituted → 24 AMP + 24 H2O + Isopentadecanoyllipoteichoic acid (n=24), linked, D-alanine substituted + 24 Diphosphate  (cytoplasm)
   Genes: P258_RS0101585
   MetaNetX MNXR28779

39. Isohexadecanoyl-lipoteichoic acid synthesis n=24 unlinked D-alanine substituted
   24 D-alanine + 24 ATP + Isohexadecanoyllipoteichoic acid (n=24), linked, unsubstituted → 24 AMP + 24 H2O + Isohexadecanoyllipoteichoic acid (n=24), linked, D-alanine substituted + 24 Diphosphate  (cytoplasm)
   Genes: P258_RS0101585
   MetaNetX MNXR28781

40. Isoheptadecanoyl-lipoteichoic acid synthesis n=24 unlinked D-alanine substituted
   24 D-alanine + 24 ATP + Isoheptadecanoyllipoteichoic acid (n=24), linked, unsubstituted → 24 AMP + 24 H2O + Isoheptadecanoyllipoteichoic acid (n=24), linked, D-alanine substituted + 24 Diphosphate  (cytoplasm)
   Genes: P258_RS0101585
   MetaNetX MNXR28776

41. UDP-N-acetylenolpyruvoylglucosamine reductase, EC 1.1.1.158
   H+ + NADPH + UDP-N-acetyl-3-O-(1-carboxyvinyl)-D-glucosamine → NADP+ + UDP-N-acetylmuramate  (cytoplasm)
   Genes: P258_RS0109945 or WP_050579338.1
   MetaNetX MNXR55988

42. UDP-N-acetylmuramoyl-L-alanine synthetase, EC 6.3.2.8
   L-alanine + ATP + UDP-N-acetylmuramate → ADP + H+ + phosphate + UDP-N-acetylmuramoyl-L-alanine  (cytoplasm)
   Genes: P258_RS0101905
   MetaNetX MNXR55986

43. UDP-N-acetylmuramoyl-L-alanyl-D-glutamate synthetase, EC 6.3.2.9
   ATP + D-Glutamate + UDP-N-acetylmuramoyl-L-alanine → ADP + H+ + phosphate + UDP-N-acetylmuramoyl-L-alanyl-D-glutamate  (cytoplasm)
   Genes: WP_003565159.1 or P258_RS0101155
   MetaNetX MNXR5205

44. UDP-N-acetylmuramoyl-L-alanyl-D-glutamate:L-lysine ligase
   ATP + L-lysine + UDP-N-acetylmuramoyl-L-alanyl-D-glutamate ⇌ ADP + H+ + phosphate + UDP-N-acetylmuramoyl-L-alanyl-alpha-D-glutamyl-L-lysine  (cytoplasm)
   Genes: P258_RS0102515 or WP_003563879.1

45. UDP-N-acetylmuramoyl-L-alanyl-D-glutamyl-meso-2,6-diaminopimelate synthetase, EC 6.3.2.13
   meso-2,6-Diaminoheptanedioate + ATP + UDP-N-acetylmuramoyl-L-alanyl-D-glutamate → ADP + H+ + phosphate + UDP-N-acetylmuramoyl-L-alanyl-D-gamma-glutamyl-meso-2,6-diaminopimelate  (cytoplasm)
   MetaNetX MNXR5186

46. UDP-N-acetylmuramoyl-L-alanyl-D-glutamyl-meso-2,6-diaminopimeloyl-D-alanyl-D-alanine synthetase, EC 6.3.2.15
   D-Alanyl-D-alanine + ATP + UDP-N-acetylmuramoyl-L-alanyl-D-gamma-glutamyl-meso-2,6-diaminopimelate → ADP + H+ + phosphate + UDP-N-acetylmuramoyl-L-alanyl-D-glutamyl-meso-2,6-diaminopimeloyl-D-alanyl-D-alanine  (cytoplasm)
   MetaNetX MNXR5251

47. Undecaprenyl diphosphate synthase, EC 2.5.1.31
   Farnesyl diphosphate + 8 Isopentenyl diphosphate → 8 Diphosphate + Undecaprenyl diphosphate  (cytoplasm)
   Genes: P258_RS0106310
   MetaNetX MNXR55990

Genes: P258_RS0101585, P258_RS0101570, P258_RS0101575, WP_003564027.1, P258_RS0101580, P258_RS0102515, WP_003563879.1, WP_025598456.1, P258_RS0101160, P258_RS0100005, WP_025598194.1, 1051650.4.2482_5_4.peg, P258_RS0100735, P258_RS0104990, P258_RS0101980, 1051650.4.851_3.peg, WP_003564135.1, P258_RS0101750, WP_003564136.1, P258_RS0101755, P258_RS0111880, P258_RS0101150, WP_025598453.1, WP_003565159.1, P258_RS0101155, P258_RS0101905, P258_RS0109945, WP_050579338.1, WP_003564150.1, P258_RS0101680, P258_RS0106310